A KEGG organism pathway
Organism: Burkholderia stabilis (Prokaryotes > Bacteria > Betaproteobacteria > Burkholderia) (part 1 of 3)
Genes are placed on KEGG's reference pathway by orthology. The organism may not use every step.

## Reaction sequence 1
Step 1: Pyruvate <=> (S)-2-Acetolactate. (S)-2-Acetolactate + CO2 <=> 2 Pyruvate (R00226, EC 2.2.1.6). Catalysed by acetolactate synthase I/II/III large subunit: BBJ41_10260, BBJ41_17625, BBJ41_22820, BBJ41_31765; acetolactate synthase I/III small subunit: BBJ41_17630.
Step 2: (S)-2-Acetolactate <=> 3-Hydroxy-3-methyl-2-oxobutanoic acid (R05071, EC 1.1.1.86). Catalysed by ketol-acid reductoisomerase: BBJ41_17635.
Step 3: 3-Hydroxy-3-methyl-2-oxobutanoic acid <=> (R)-2,3-Dihydroxy-3-methylbutanoate. (R)-2,3-Dihydroxy-3-methylbutanoate + NADP+ <=> 3-Hydroxy-3-methyl-2-oxobutanoic acid + NADPH + H+ (R04440, EC 1.1.1.86). Catalysed by ketol-acid reductoisomerase: BBJ41_17635.
Alternative to steps 2-3: (S)-2-Acetolactate => (R)-2,3-Dihydroxy-3-methylbutanoate. (R)-2,3-Dihydroxy-3-methylbutanoate + NADP+ <=> (S)-2-Acetolactate + NADPH + H+ (R04439, EC 1.1.1.86). Catalysed by ketol-acid reductoisomerase: BBJ41_17635.
Step 4: (R)-2,3-Dihydroxy-3-methylbutanoate <=> 3-Methyl-2-oxobutanoic acid. (R)-2,3-Dihydroxy-3-methylbutanoate <=> 3-Methyl-2-oxobutanoic acid + H2O (R04441, EC 4.2.1.9). Catalysed by dihydroxy-acid dehydratase: BBJ41_16480, BBJ41_19290.
Step 5: 3-Methyl-2-oxobutanoic acid <=> L-Valine. L-Valine + 2-Oxoglutarate <=> 3-Methyl-2-oxobutanoic acid + L-Glutamate (R01214, EC 2.6.1.42). Catalysed by branched-chain amino acid aminotransferase: BBJ41_15650.
Step 6: New starting compound: 2-Oxobutanoate <=> (S)-2-Aceto-2-hydroxybutanoate. Pyruvate + 2-Oxobutanoate <=> (S)-2-Aceto-2-hydroxybutanoate + CO2 (R08648, EC 2.2.1.6). Catalysed by acetolactate synthase I/II/III large subunit: BBJ41_10260, BBJ41_17625, BBJ41_22820, BBJ41_31765; acetolactate synthase I/III small subunit: BBJ41_17630.
Step 7: (S)-2-Aceto-2-hydroxybutanoate <=> (R)-3-Hydroxy-3-methyl-2-oxopentanoate (R05069, EC 1.1.1.86). Catalysed by ketol-acid reductoisomerase: BBJ41_17635.
Step 8: (R)-3-Hydroxy-3-methyl-2-oxopentanoate <=> (R)-2,3-Dihydroxy-3-methylpentanoate. (R)-2,3-Dihydroxy-3-methylpentanoate + NADP+ <=> (R)-3-Hydroxy-3-methyl-2-oxopentanoate + NADPH + H+ (R05068, EC 1.1.1.86). Catalysed by ketol-acid reductoisomerase: BBJ41_17635.
Step 9: (R)-2,3-Dihydroxy-3-methylpentanoate <=> (S)-3-Methyl-2-oxopentanoic acid. (R)-2,3-Dihydroxy-3-methylpentanoate <=> (S)-3-Methyl-2-oxopentanoic acid + H2O (R05070, EC 4.2.1.9). Catalysed by dihydroxy-acid dehydratase: BBJ41_16480, BBJ41_19290.
Step 10: (S)-3-Methyl-2-oxopentanoic acid <=> L-Isoleucine. L-Isoleucine + 2-Oxoglutarate <=> (S)-3-Methyl-2-oxopentanoic acid + L-Glutamate (R02199, EC 2.6.1.42). Catalysed by branched-chain amino acid aminotransferase: BBJ41_15650.

## Reaction sequence 2
Step 1: L-Glutamate <=> L-Glutamyl-tRNA(Glu). tRNA(Glu) + L-Glutamate + ATP <=> L-Glutamyl-tRNA(Glu) + Diphosphate + AMP (R05578, EC 6.1.1.17). Catalysed by glutamyl-tRNA synthetase: BBJ41_01600.
Step 2: L-Glutamyl-tRNA(Glu) <=> (S)-4-Amino-5-oxopentanoate. L-Glutamyl-tRNA(Glu) + NADPH + H+ <=> (S)-4-Amino-5-oxopentanoate + tRNA(Glu) + NADP+ (R04109, EC 1.2.1.70). Catalysed by glutamyl-tRNA reductase: BBJ41_12325.
Step 3: (S)-4-Amino-5-oxopentanoate <=> 5-Aminolevulinate. 5-Aminolevulinate <=> (S)-4-Amino-5-oxopentanoate (R02272, EC 5.4.3.8). Catalysed by glutamate-1-semialdehyde 2,1-aminomutase: BBJ41_07395, BBJ41_18440, BBJ41_27740.
Step 4: 5-Aminolevulinate <=> Porphobilinogen. 2 5-Aminolevulinate <=> Porphobilinogen + 2 H2O (R00036, EC 4.2.1.24). Catalysed by porphobilinogen synthase: BBJ41_11615.
Step 5: Porphobilinogen <=> Hydroxymethylbilane. 4 Porphobilinogen + H2O <=> Hydroxymethylbilane + 4 Ammonia (R00084, EC 2.5.1.61). Catalysed by hydroxymethylbilane synthase: BBJ41_16670.
Step 6: Hydroxymethylbilane <=> Uroporphyrinogen III. Hydroxymethylbilane <=> Uroporphyrinogen III + H2O (R03165, EC 4.2.1.75). Catalysed by uroporphyrinogen III methyltransferase / synthase: BBJ41_16675.
Step 7: Uroporphyrinogen III <=> Coproporphyrinogen III. Uroporphyrinogen III <=> Coproporphyrinogen III + 4 CO2 (R03197, EC 4.1.1.37). Catalysed by uroporphyrinogen decarboxylase: BBJ41_10125.
Step 8: Coproporphyrinogen III <=> Protoporphyrinogen IX. Coproporphyrinogen III + Oxygen <=> Protoporphyrinogen IX + 2 CO2 + 2 H2O (R03220, EC 1.3.3.3). Catalysed by coproporphyrinogen III oxidase: BBJ41_17470. Alternatively: Coproporphyrinogen III + 2 S-Adenosyl-L-methionine <=> Protoporphyrinogen IX + 2 CO2 + 2 L-Methionine + 2 5'-Deoxyadenosine (R06895, EC 1.3.98.3). Catalysed by oxygen-independent coproporphyrinogen III oxidase: BBJ41_07585.
Step 9: Protoporphyrinogen IX => Protoporphyrin. Protoporphyrinogen IX + 3 Acceptor <=> Protoporphyrin + 3 Reduced acceptor (R12605, EC 1.3.99.-). Catalysed by protoporphyrinogen IX oxidase: BBJ41_08960.
Step 10: Protoporphyrin <=> Heme. Protoporphyrin + Fe2+ <=> Heme + 2 H+ (R00310, EC 4.98.1.1). Catalysed by protoporphyrin/coproporphyrin ferrochelatase: BBJ41_08515.

## Reaction sequence 3
Step 1: GTP <=> 2,5-Diamino-6-(5-phospho-D-ribosylamino)pyrimidin-4(3H)-one. GTP + 4 H2O <=> Formate + 2,5-Diamino-6-(5-phospho-D-ribosylamino)pyrimidin-4(3H)-one + 2 Orthophosphate (R00425, EC 3.5.4.25). Catalysed by GTP cyclohydrolase II: BBJ41_23115; 3,4-dihydroxy 2-butanone 4-phosphate synthase / GTP cyclohydrolase II: BBJ41_07425, BBJ41_20685.
Step 2: 2,5-Diamino-6-(5-phospho-D-ribosylamino)pyrimidin-4(3H)-one <=> 5-Amino-6-(5'-phosphoribosylamino)uracil. 2,5-Diamino-6-(5-phospho-D-ribosylamino)pyrimidin-4(3H)-one + H2O <=> 5-Amino-6-(5'-phosphoribosylamino)uracil + Ammonia (R03459, EC 3.5.4.26). Catalysed by diaminohydroxyphosphoribosylaminopyrimidine deaminase / 5-amino-6-(5-phosphoribosylamino)uracil reductase: BBJ41_07400.
Step 3: 5-Amino-6-(5'-phosphoribosylamino)uracil <=> 5-Amino-6-(5'-phospho-D-ribitylamino)uracil. 5-Amino-6-(5'-phospho-D-ribitylamino)uracil + NADP+ <=> 5-Amino-6-(5'-phosphoribosylamino)uracil + NADPH + H+ (R03458, EC 1.1.1.193). Catalysed by diaminohydroxyphosphoribosylaminopyrimidine deaminase / 5-amino-6-(5-phosphoribosylamino)uracil reductase: BBJ41_07400.
Step 4: 5-Amino-6-(5'-phospho-D-ribitylamino)uracil <=> 5-Amino-6-(1-D-ribitylamino)uracil. 5-Amino-6-(5'-phospho-D-ribitylamino)uracil + H2O <=> 5-Amino-6-(1-D-ribitylamino)uracil + Orthophosphate (R07280, EC 3.1.3.104). Catalysed by FMN hydrolase / 5-amino-6-(5-phospho-D-ribitylamino)uracil phosphatase: BBJ41_30580.
Step 5: New starting compound: D-Ribulose 5-phosphate <=> L-3,4-Dihydroxybutan-2-one 4-phosphate. D-Ribulose 5-phosphate <=> L-3,4-Dihydroxybutan-2-one 4-phosphate + Formate (R07281, EC 4.1.99.12). Catalysed by 3,4-dihydroxy 2-butanone 4-phosphate synthase: BBJ41_15325; 3,4-dihydroxy 2-butanone 4-phosphate synthase / GTP cyclohydrolase II: BBJ41_07425, BBJ41_20685.
Step 6: 5-Amino-6-(1-D-ribitylamino)uracil + L-3,4-Dihydroxybutan-2-one 4-phosphate <=> 6,7-Dimethyl-8-(D-ribityl)lumazine. 5-Amino-6-(1-D-ribitylamino)uracil + L-3,4-Dihydroxybutan-2-one 4-phosphate <=> 6,7-Dimethyl-8-(D-ribityl)lumazine + 2 H2O + Orthophosphate (R04457, EC 2.5.1.78). Catalysed by 6,7-dimethyl-8-ribityllumazine synthase: BBJ41_07430.
Step 7: 6,7-Dimethyl-8-(D-ribityl)lumazine <=> Riboflavin. 2 6,7-Dimethyl-8-(D-ribityl)lumazine <=> Riboflavin + 5-Amino-6-(1-D-ribitylamino)uracil (R00066, EC 2.5.1.9). Catalysed by riboflavin synthase: BBJ41_07405, BBJ41_31830.
Step 8: Riboflavin <=> FMN. ATP + Riboflavin <=> ADP + FMN (R00549, EC 2.7.1.26). Catalysed by riboflavin kinase / FMN adenylyltransferase: BBJ41_16245.
Step 9: FMN <=> FAD. ATP + FMN <=> Diphosphate + FAD (R00161, EC 2.7.7.2). Catalysed by riboflavin kinase / FMN adenylyltransferase: BBJ41_16245.

## Reaction sequence 4 (genes listed for only part of it)
Step 1: 5-Phospho-alpha-D-ribose 1-diphosphate <=> 1-(5-Phospho-D-ribosyl)-ATP. 1-(5-Phospho-D-ribosyl)-ATP + Diphosphate <=> ATP + 5-Phospho-alpha-D-ribose 1-diphosphate (R01071, EC 2.4.2.17). Catalysed by ATP phosphoribosyltransferase: BBJ41_11850; ATP phosphoribosyltransferase regulatory subunit: BBJ41_02985.
Step 2: 1-(5-Phospho-D-ribosyl)-ATP <=> Phosphoribosyl-AMP. 1-(5-Phospho-D-ribosyl)-ATP + H2O <=> Phosphoribosyl-AMP + Diphosphate (R04035, EC 3.6.1.31). Catalysed by phosphoribosyl-ATP pyrophosphohydrolase: BBJ41_11895.
Step 3: Phosphoribosyl-AMP <=> 5-(5-Phospho-D-ribosylaminoformimino)-1-(5-phosphoribosyl)-imidazole-4-carboxamide. Phosphoribosyl-AMP + H2O <=> 5-(5-Phospho-D-ribosylaminoformimino)-1-(5-phosphoribosyl)-imidazole-4-carboxamide (R04037, EC 3.5.4.19). Catalysed by phosphoribosyl-AMP cyclohydrolase: BBJ41_11890.
Step 4: 5-(5-Phospho-D-ribosylaminoformimino)-1-(5-phosphoribosyl)-imidazole-4-carboxamide <=> N-(5'-Phospho-D-1'-ribulosylformimino)-5-amino-1-(5''-phospho-D-ribosyl)-4-imidazolecarboxamide (R04640, EC 5.3.1.16). Catalysed by phosphoribosylformimino-5-aminoimidazole carboxamide ribotide isomerase: BBJ41_11880.
Step 5: N-(5'-Phospho-D-1'-ribulosylformimino)-5-amino-1-(5''-phospho-D-ribosyl)-4-imidazolecarboxamide <=> D-erythro-1-(Imidazol-4-yl)glycerol 3-phosphate. N-(5'-Phospho-D-1'-ribulosylformimino)-5-amino-1-(5''-phospho-D-ribosyl)-4-imidazolecarboxamide + L-Glutamine <=> D-erythro-1-(Imidazol-4-yl)glycerol 3-phosphate + 1-(5'-Phosphoribosyl)-5-amino-4-imidazolecarboxamide + L-Glutamate (R04558, EC 4.3.2.10). Catalysed by imidazole glycerol-phosphate synthase subunit HisF: BBJ41_11885; imidazole glycerol-phosphate synthase subunit HisH: BBJ41_11875.
Step 6: D-erythro-1-(Imidazol-4-yl)glycerol 3-phosphate <=> 3-(Imidazol-4-yl)-2-oxopropyl phosphate. D-erythro-1-(Imidazol-4-yl)glycerol 3-phosphate <=> 3-(Imidazol-4-yl)-2-oxopropyl phosphate + H2O (R03457, EC 4.2.1.19). Catalysed by imidazoleglycerol-phosphate dehydratase: BBJ41_11865.
Step 7: 3-(Imidazol-4-yl)-2-oxopropyl phosphate <=> L-Histidinol phosphate. L-Histidinol phosphate + 2-Oxoglutarate <=> 3-(Imidazol-4-yl)-2-oxopropyl phosphate + L-Glutamate (R03243, EC 2.6.1.9). Catalysed by histidinol-phosphate aminotransferase: BBJ41_11860, BBJ41_14735, BBJ41_32955, BBJ41_33450.
Step 8: L-Histidinol phosphate <=> L-Histidinol. Reaction R03013. No gene is listed for this step.
Step 9: L-Histidinol <=> L-Histidinal. L-Histidinol + NAD+ <=> L-Histidinal + NADH + H+ (R03012, EC 1.1.1.23). Catalysed by histidinol dehydrogenase: BBJ41_11855.
Step 10: L-Histidinal <=> L-Histidine. L-Histidinal + H2O + NAD+ <=> L-Histidine + NADH + H+ (R01163, EC 1.1.1.23). Catalysed by histidinol dehydrogenase: BBJ41_11855.

## Reaction sequence 5
Step 1: Chorismate <=> 4-Hydroxybenzoate. 4-Hydroxybenzoate + Pyruvate <=> Chorismate (R01302, EC 4.1.3.40). Catalysed by chorismate lyase: BBJ41_17220; chorismate lyase / 3-hydroxybenzoate synthase: BBJ41_14985.
Step 2: 4-Hydroxybenzoate + all-trans-Polyprenyl diphosphate <=> 4-Hydroxy-3-polyprenylbenzoate. all-trans-Polyprenyl diphosphate + 4-Hydroxybenzoate <=> 4-Hydroxy-3-polyprenylbenzoate + Diphosphate (R05000, EC 2.5.1.39). Catalysed by 4-hydroxybenzoate polyprenyltransferase: BBJ41_08600.
Step 3: 4-Hydroxy-3-polyprenylbenzoate <=> 2-Polyprenylphenol. 2-Polyprenylphenol + CO2 <=> 4-Hydroxy-3-polyprenylbenzoate (R04985, EC 4.1.1.98). Catalysed by 4-hydroxy-3-polyprenylbenzoate decarboxylase: BBJ41_07450; flavin prenyltransferase: BBJ41_12305, BBJ41_25085.
Step 4: 2-Polyprenylphenol <=> 2-Polyprenyl-6-hydroxyphenol. 2-Polyprenylphenol + NADPH + H+ + Oxygen <=> 2-Polyprenyl-6-hydroxyphenol + NADP+ + H2O (R08768, EC 1.14.13.240). Catalysed by 2-polyprenylphenol 6-hydroxylase: BBJ41_12385.
Step 5: 2-Polyprenyl-6-hydroxyphenol <=> 2-Polyprenyl-6-methoxyphenol. 2-Polyprenyl-6-hydroxyphenol + S-Adenosyl-L-methionine <=> 2-Polyprenyl-6-methoxyphenol + S-Adenosyl-L-homocysteine (R08769, EC 2.1.1.222). Catalysed by 2-polyprenyl-6-hydroxyphenyl methylase / 3-demethylubiquinone-9 3-methyltransferase: BBJ41_06965.
Step 6: 2-Polyprenyl-6-methoxyphenol <=> 2-Methoxy-6-all-trans-polyprenyl-1,4-benzoquinol. 2-Polyprenyl-6-methoxyphenol + Oxygen <=> 2-Methoxy-6-all-trans-polyprenyl-1,4-benzoquinol + H2O (R12658, EC 1.14.13.-). Catalysed by 2-octaprenyl-6-methoxyphenol hydroxylase: BBJ41_08775.
Step 7: 2-Methoxy-6-all-trans-polyprenyl-1,4-benzoquinol <=> 5-Methoxy-2-methyl-3-(all-trans-polyprenyl)benzene-1,4-diol. S-Adenosyl-L-methionine + 2-Methoxy-6-all-trans-polyprenyl-1,4-benzoquinol <=> S-Adenosyl-L-homocysteine + 5-Methoxy-2-methyl-3-(all-trans-polyprenyl)benzene-1,4-diol (R09737, EC 2.1.1.201). Catalysed by demethylmenaquinone methyltransferase / 2-methoxy-6-polyprenyl-1,4-benzoquinol methylase: BBJ41_15115.
Step 8: 5-Methoxy-2-methyl-3-(all-trans-polyprenyl)benzene-1,4-diol <=> 3-Demethylubiquinol. 5-Methoxy-2-methyl-3-(all-trans-polyprenyl)benzene-1,4-diol + Reduced acceptor + Oxygen <=> 3-Demethylubiquinol + Acceptor + H2O (R12067, EC 1.14.99.60). Catalysed by 3-demethoxyubiquinol 3-hydroxylase: BBJ41_09595.
Step 9: 3-Demethylubiquinol <=> Ubiquinol. S-Adenosyl-L-methionine + 3-Demethylubiquinol <=> S-Adenosyl-L-homocysteine + Ubiquinol (R12657, EC 2.1.1.64). Catalysed by 2-polyprenyl-6-hydroxyphenyl methylase / 3-demethylubiquinone-9 3-methyltransferase: BBJ41_06965.

## Reaction sequence 6
Step 1: Phosphoenolpyruvate + D-Erythrose 4-phosphate <=> 2-Dehydro-3-deoxy-D-arabino-heptonate 7-phosphate. Phosphoenolpyruvate + D-Erythrose 4-phosphate + H2O <=> 2-Dehydro-3-deoxy-D-arabino-heptonate 7-phosphate + Orthophosphate (R01826, EC 2.5.1.54). Catalysed by 3-deoxy-7-phosphoheptulonate synthase: BBJ41_08555, BBJ41_20790, BBJ41_27610.
Step 2: 2-Dehydro-3-deoxy-D-arabino-heptonate 7-phosphate <=> 3-Dehydroquinate. 2-Dehydro-3-deoxy-D-arabino-heptonate 7-phosphate <=> 3-Dehydroquinate + Orthophosphate (R03083, EC 4.2.3.4). Catalysed by 3-dehydroquinate synthase: BBJ41_11690.
Step 3: 3-Dehydroquinate <=> 3-Dehydroshikimate. 3-Dehydroquinate <=> 3-Dehydroshikimate + H2O (R03084, EC 4.2.1.10). Catalysed by 3-dehydroquinate dehydratase II: BBJ41_09225, BBJ41_26490.
Step 4: 3-Dehydroshikimate <=> Shikimate. Shikimate + NADP+ <=> 3-Dehydroshikimate + NADPH + H+ (R02413, EC 1.1.1.25). Catalysed by shikimate dehydrogenase: BBJ41_09195.
Step 5: Shikimate <=> Shikimate 3-phosphate. ATP + Shikimate <=> ADP + Shikimate 3-phosphate (R02412, EC 2.7.1.71). Catalysed by shikimate kinase: BBJ41_11685.
Step 6: Shikimate 3-phosphate <=> 5-O-(1-Carboxyvinyl)-3-phosphoshikimate. Phosphoenolpyruvate + Shikimate 3-phosphate <=> Orthophosphate + 5-O-(1-Carboxyvinyl)-3-phosphoshikimate (R03460, EC 2.5.1.19). Catalysed by 3-phosphoshikimate 1-carboxyvinyltransferase: BBJ41_06930.
Step 7: 5-O-(1-Carboxyvinyl)-3-phosphoshikimate <=> Chorismate. 5-O-(1-Carboxyvinyl)-3-phosphoshikimate <=> Chorismate + Orthophosphate (R01714, EC 4.2.3.5). Catalysed by chorismate synthase: BBJ41_04795.

## Reaction sequence 7
Step 1: Chorismate <=> Anthranilate. Chorismate + Ammonia <=> Anthranilate + Pyruvate + H2O (R00985, EC 4.1.3.27). Catalysed by anthranilate synthase component I: BBJ41_12430; anthranilate synthase component II: BBJ41_12425. Alternatively: Chorismate + L-Glutamine <=> Anthranilate + Pyruvate + L-Glutamate (R00986, EC 4.1.3.27). Catalysed by anthranilate synthase component I: BBJ41_12430; anthranilate synthase component II: BBJ41_12425.
Step 2: Anthranilate <=> N-(5-Phospho-D-ribosyl)anthranilate. N-(5-Phospho-D-ribosyl)anthranilate + Diphosphate <=> Anthranilate + 5-Phospho-alpha-D-ribose 1-diphosphate (R01073, EC 2.4.2.18). Catalysed by anthranilate phosphoribosyltransferase: BBJ41_12420.
Step 3: N-(5-Phospho-D-ribosyl)anthranilate <=> 1-(2-Carboxyphenylamino)-1-deoxy-D-ribulose 5-phosphate (R03509, EC 5.3.1.24). Catalysed by phosphoribosylanthranilate isomerase: BBJ41_18245.
Step 4: 1-(2-Carboxyphenylamino)-1-deoxy-D-ribulose 5-phosphate <=> Indoleglycerol phosphate. 1-(2-Carboxyphenylamino)-1-deoxy-D-ribulose 5-phosphate <=> Indoleglycerol phosphate + CO2 + H2O (R03508, EC 4.1.1.48). Catalysed by indole-3-glycerol phosphate synthase: trpC (BBJ41_12415).
Step 5: Indoleglycerol phosphate <=> L-Tryptophan. L-Serine + Indoleglycerol phosphate <=> L-Tryptophan + D-Glyceraldehyde 3-phosphate + H2O (R02722, EC 4.2.1.20). Catalysed by tryptophan synthase alpha chain: BBJ41_18260; tryptophan synthase beta chain: BBJ41_18250.

## Reaction sequence 8
Step 1: Acetyl-CoA + Oxaloacetate <=> Citrate. Citrate + CoA <=> Acetyl-CoA + H2O + Oxaloacetate (R00351, EC 2.3.3.1, 2.3.3.5). Catalysed by citrate synthase: BBJ41_16140, BBJ41_32640; 2-methylcitrate synthase: BBJ41_27355.
Step 2: Citrate <=> cis-Aconitate. Citrate <=> cis-Aconitate + H2O (R01325, EC 4.2.1.3). Catalysed by aconitate hydratase: BBJ41_32585; aconitate hydratase 2 / 2-methylisocitrate dehydratase: BBJ41_22770.
Step 3: cis-Aconitate <=> Isocitrate. Isocitrate <=> cis-Aconitate + H2O (R01900, EC 4.2.1.3). Catalysed by aconitate hydratase: BBJ41_32585; aconitate hydratase 2 / 2-methylisocitrate dehydratase: BBJ41_22770.
Step 4: Isocitrate <=> Glyoxylate. Isocitrate <=> Succinate + Glyoxylate (R00479, EC 4.1.3.1). Catalysed by isocitrate/methylisocitrate lyase: BBJ41_01675, BBJ41_30105.
Step 5: Acetyl-CoA + Glyoxylate <=> (S)-Malate. (S)-Malate + CoA <=> Acetyl-CoA + H2O + Glyoxylate (R00472, EC 2.3.3.9). Catalysed by malate synthase: BBJ41_01655, BBJ41_27880.
Step 6: (S)-Malate <=> Oxaloacetate. (S)-Malate + NAD+ <=> Oxaloacetate + NADH + H+ (R00342, EC 1.1.1.37). Catalysed by malate dehydrogenase: BBJ41_32605.

## Reaction sequence 9
Step 1: L-Aspartate <=> 4-Phospho-L-aspartate. ATP + L-Aspartate <=> ADP + 4-Phospho-L-aspartate (R00480, EC 2.7.2.4). Catalysed by aspartate kinase: BBJ41_01525.
Step 2: 4-Phospho-L-aspartate <=> L-Aspartate 4-semialdehyde. L-Aspartate 4-semialdehyde + Orthophosphate + NADP+ <=> 4-Phospho-L-aspartate + NADPH + H+ (R02291, EC 1.2.1.11). Catalysed by aspartate-semialdehyde dehydrogenase: BBJ41_18225.
Step 3: L-Aspartate 4-semialdehyde <=> L-Homoserine. L-Homoserine + NAD+ <=> L-Aspartate 4-semialdehyde + NADH + H+ (R01773, EC 1.1.1.3). Catalysed by homoserine dehydrogenase: BBJ41_02720. Alternatively: L-Homoserine + NADP+ <=> L-Aspartate 4-semialdehyde + NADPH + H+ (R01775, EC 1.1.1.3). Catalysed by homoserine dehydrogenase: BBJ41_02720.
Step 4: L-Homoserine <=> O-Phospho-L-homoserine. ATP + L-Homoserine <=> ADP + O-Phospho-L-homoserine (R01771, EC 2.7.1.39). Catalysed by homoserine kinase type II: BBJ41_32185.
Step 5: O-Phospho-L-homoserine <=> L-Threonine. O-Phospho-L-homoserine + H2O <=> L-Threonine + Orthophosphate (R01466, EC 4.2.3.1). Catalysed by threonine synthase: BBJ41_02725.

## Reaction sequence 10
Step 1: L-Valine <=> 3-Methyl-2-oxobutanoic acid. Reaction R01214 (BBJ41_15650), as in step 5 of reaction sequence 1.
Step 2: 3-Methyl-2-oxobutanoic acid <=> 2-Dehydropantoate. 5,10-Methylenetetrahydrofolate + 3-Methyl-2-oxobutanoic acid + H2O <=> Tetrahydrofolate + 2-Dehydropantoate (R01226, EC 2.1.2.11). Catalysed by 3-methyl-2-oxobutanoate hydroxymethyltransferase: BBJ41_08480, BBJ41_29895.
Step 3: 2-Dehydropantoate <=> (R)-Pantoate. (R)-Pantoate + NADP+ <=> 2-Dehydropantoate + NADPH + H+ (R02472, EC 1.1.1.169). Catalysed by 2-dehydropantoate 2-reductase: BBJ41_02300, BBJ41_15900, BBJ41_16115, BBJ41_23795.
Step 4: New starting compound: L-Aspartate <=> beta-Alanine. L-Aspartate <=> beta-Alanine + CO2 (R00489, EC 4.1.1.11). Catalysed by aspartate 1-decarboxylase: BBJ41_16580.
Step 5: (R)-Pantoate + beta-Alanine <=> Pantothenate. ATP + (R)-Pantoate + beta-Alanine <=> AMP + Diphosphate + Pantothenate (R02473, EC 6.3.2.1). Catalysed by pantoate--beta-alanine ligase: BBJ41_16585.

## Reaction sequence 11
Step 1: 3-Methyl-2-oxobutanoic acid + Acetyl-CoA <=> alpha-Isopropylmalate. alpha-Isopropylmalate + CoA <=> Acetyl-CoA + 3-Methyl-2-oxobutanoic acid + H2O (R01213, EC 2.3.3.13). Catalysed by 2-isopropylmalate synthase: BBJ41_14700, BBJ41_17650, BBJ41_28820.
Step 2: alpha-Isopropylmalate <=> (2R,3S)-3-Isopropylmalate. alpha-Isopropylmalate <=> 2-Isopropylmaleate + H2O (R03968, EC 4.2.1.33). Catalysed by 3-isopropylmalate/(R)-2-methylmalate dehydratase large subunit: BBJ41_18200, BBJ41_36015; 3-isopropylmalate/(R)-2-methylmalate dehydratase small subunit: BBJ41_18210, BBJ41_36020. Then: (2R,3S)-3-Isopropylmalate <=> 2-Isopropylmaleate + H2O (R04001, EC 4.2.1.33). Catalysed by 3-isopropylmalate/(R)-2-methylmalate dehydratase large subunit: BBJ41_18200, BBJ41_36015; 3-isopropylmalate/(R)-2-methylmalate dehydratase small subunit: BBJ41_18210, BBJ41_36020.
Step 3: (2R,3S)-3-Isopropylmalate => 4-Methyl-2-oxopentanoate. (2R,3S)-3-Isopropylmalate + NAD+ <=> (2S)-2-Isopropyl-3-oxosuccinate + NADH + H+ (R04426, EC 1.1.1.85). Catalysed by 3-isopropylmalate dehydrogenase: BBJ41_18215. Then: 4-Methyl-2-oxopentanoate + CO2 <=> (2S)-2-Isopropyl-3-oxosuccinate (R01652). Non-enzymatic.

## Reaction sequence 12
Step 1: D-Glucose 1-phosphate <=> dTDP-glucose. dTTP + D-Glucose 1-phosphate <=> Diphosphate + dTDP-glucose (R02328, EC 2.7.7.24). Catalysed by glucose-1-phosphate thymidylyltransferase: BBJ41_07795.
Step 2: dTDP-glucose <=> dTDP-4-oxo-6-deoxy-D-glucose. dTDP-glucose <=> dTDP-4-oxo-6-deoxy-D-glucose + H2O (R06513, EC 4.2.1.46). Catalysed by dTDP-glucose 4,6-dehydratase: BBJ41_07800.
Step 3: dTDP-4-oxo-6-deoxy-D-glucose <=> dTDP-4-dehydro-beta-L-rhamnose (R06514, EC 5.1.3.13). Catalysed by dTDP-4-dehydrorhamnose 3,5-epimerase: BBJ41_07790.
Step 4: dTDP-4-dehydro-beta-L-rhamnose <=> dTDP-L-rhamnose. dTDP-L-rhamnose + NADP+ <=> dTDP-4-dehydro-beta-L-rhamnose + NADPH + H+ (R02777, EC 1.1.1.133). Catalysed by dTDP-4-dehydrorhamnose reductase: BBJ41_07755, BBJ41_07785, BBJ41_33850.

## Reaction sequence 13
Step 1: Chorismate <=> Prephenate (R01715, EC 5.4.99.5). Catalysed by chorismate mutase: BBJ41_07145.
Step 2: Prephenate <=> Phenylpyruvate. Prephenate <=> Phenylpyruvate + H2O + CO2 (R01373, EC 4.2.1.51, 4.2.1.91). Catalysed by cyclohexadienyl dehydratase: BBJ41_10120.
Step 3: Phenylpyruvate <=> L-Phenylalanine. L-Phenylalanine + 2-Oxoglutarate <=> Phenylpyruvate + L-Glutamate (R00694, EC 2.6.1.57, 2.6.1.9). Catalysed by histidinol-phosphate aminotransferase: BBJ41_11860, BBJ41_14735, BBJ41_32955, BBJ41_33450; aromatic-amino-acid transaminase: BBJ41_17930, BBJ41_20455.

## Reaction sequence 14 (genes listed for only part of it)
Step 1: D-Ribulose 1,5-bisphosphate <=> 2-Phosphoglycolate + 3-Phospho-D-glycerate. Reaction R03140. No gene is listed for this step.
Step 2: 2-Phosphoglycolate <=> Glycolate. 2-Phosphoglycolate + H2O <=> Glycolate + Orthophosphate (R01334, EC 3.1.3.18). Catalysed by phosphoglycolate phosphatase: BBJ41_06575, BBJ41_12435, BBJ41_23445, BBJ41_24045.
Step 3: Glycolate + Oxygen <=> Glyoxylate + Hydrogen peroxide (R00475, EC 1.1.3.15). Catalysed by glycolate dehydrogenase FAD-linked subunit: BBJ41_08575, BBJ41_27860; glycolate dehydrogenase FAD-binding subunit: BBJ41_08580, BBJ41_27865; glycolate dehydrogenase iron-sulfur subunit: BBJ41_08585, BBJ41_27870.
Step 4: Hydrogen peroxide <=> Oxygen. 2 Hydrogen peroxide <=> Oxygen + 2 H2O (R00009, EC 1.11.1.6). Catalysed by catalase: BBJ41_09655, BBJ41_32415.
Step 5: From the product of step 3: Glyoxylate + L-Glutamate <=> 2-Oxoglutarate + Glycine. Glycine + 2-Oxoglutarate <=> Glyoxylate + L-Glutamate (R00372, EC 2.6.1.44, 2.6.1.-). Catalysed by alanine-glyoxylate transaminase / serine-glyoxylate transaminase / serine-pyruvate transaminase: BBJ41_28505; 2-aminoadipate transaminase: BBJ41_17195, BBJ41_30155.
Alternative to step 5: Glyoxylate => Glycine. L-Alanine + Glyoxylate <=> Pyruvate + Glycine (R00369, EC 2.6.1.44, 2.6.1.-). Catalysed by alanine-glyoxylate transaminase / serine-glyoxylate transaminase / serine-pyruvate transaminase: BBJ41_28505; 2-aminoadipate transaminase: BBJ41_17195, BBJ41_30155.
Step 6: Glycine <=> L-Serine. 5,10-Methylenetetrahydrofolate + Glycine + H2O <=> Tetrahydrofolate + L-Serine (R00945, EC 2.1.2.1). Catalysed by glycine hydroxymethyltransferase: glyA (BBJ41_08160), glyA (BBJ41_25510), glyA (BBJ41_36800).
Step 7: L-Serine + Glyoxylate <=> Hydroxypyruvate + Glycine (R00588, EC 2.6.1.45). Catalysed by alanine-glyoxylate transaminase / serine-glyoxylate transaminase / serine-pyruvate transaminase: BBJ41_28505.
Step 8: Hydroxypyruvate <=> D-Glycerate. D-Glycerate + NAD+ <=> Hydroxypyruvate + NADH + H+ (R01388, EC 1.1.1.29, 1.1.1.81). Catalysed by glycerate dehydrogenase: BBJ41_03555; glyoxylate/hydroxypyruvate/2-ketogluconate reductase: BBJ41_03345, BBJ41_06620; glyoxylate/hydroxypyruvate reductase: BBJ41_13825. Alternatively: D-Glycerate + NADP+ <=> Hydroxypyruvate + NADPH + H+ (R01392, EC 1.1.1.79, 1.1.1.81). Catalysed by glyoxylate/hydroxypyruvate/2-ketogluconate reductase: BBJ41_03345, BBJ41_06620; glyoxylate/hydroxypyruvate reductase: BBJ41_13825.
Step 9: D-Glycerate <=> 3-Phospho-D-glycerate. Reaction R01514. No gene is listed for this step.
Step 10: From the product of step 7: Glycine <=> Ammonia. Glycine + Tetrahydrofolate + NAD+ <=> 5,10-Methylenetetrahydrofolate + Ammonia + CO2 + NADH + H+ (R01221, EC 1.4.1.27). Catalysed by glycine cleavage system P protein (glycine dehydrogenase): BBJ41_10285; dihydrolipoyl dehydrogenase: BBJ41_00365, BBJ41_04560, BBJ41_05910; glycine cleavage system T protein (aminomethyltransferase): BBJ41_10295; glycine cleavage system H protein: BBJ41_10290.

## Reaction sequence 15 (genes listed for only part of it)
Step 1: D-Glyceraldehyde 3-phosphate + Pyruvate <=> 1-Deoxy-D-xylulose 5-phosphate. Pyruvate + D-Glyceraldehyde 3-phosphate <=> 1-Deoxy-D-xylulose 5-phosphate + CO2 (R05636, EC 2.2.1.7). Catalysed by 1-deoxy-D-xylulose-5-phosphate synthase: BBJ41_32260.
Step 2: 1-Deoxy-D-xylulose 5-phosphate <=> 2-C-Methyl-D-erythritol 4-phosphate. 2-C-Methyl-D-erythritol 4-phosphate + NADP+ <=> 1-Deoxy-D-xylulose 5-phosphate + NADPH + H+ (R05688, EC 1.1.1.267). Catalysed by 1-deoxy-D-xylulose-5-phosphate reductoisomerase: BBJ41_01845.
Step 3: 2-C-Methyl-D-erythritol 4-phosphate <=> 4-(Cytidine 5'-diphospho)-2-C-methyl-D-erythritol. 2-C-Methyl-D-erythritol 4-phosphate + CTP <=> 4-(Cytidine 5'-diphospho)-2-C-methyl-D-erythritol + Diphosphate (R05633, EC 2.7.7.60). Catalysed by 2-C-methyl-D-erythritol 4-phosphate cytidylyltransferase: BBJ41_02215.
Step 4: 4-(Cytidine 5'-diphospho)-2-C-methyl-D-erythritol <=> 2-Phospho-4-(cytidine 5'-diphospho)-2-C-methyl-D-erythritol. 4-(Cytidine 5'-diphospho)-2-C-methyl-D-erythritol + ATP <=> 2-Phospho-4-(cytidine 5'-diphospho)-2-C-methyl-D-erythritol + ADP (R05634, EC 2.7.1.148). Catalysed by 4-diphosphocytidyl-2-C-methyl-D-erythritol kinase: BBJ41_14760.
Step 5: 2-Phospho-4-(cytidine 5'-diphospho)-2-C-methyl-D-erythritol <=> 2-C-Methyl-D-erythritol 2,4-cyclodiphosphate. 2-Phospho-4-(cytidine 5'-diphospho)-2-C-methyl-D-erythritol <=> 2-C-Methyl-D-erythritol 2,4-cyclodiphosphate + CMP (R05637, EC 4.6.1.12). Catalysed by 2-C-methyl-D-erythritol 2,4-cyclodiphosphate synthase: BBJ41_02220.
Step 6: 2-C-Methyl-D-erythritol 2,4-cyclodiphosphate <=> 1-Hydroxy-2-methyl-2-butenyl 4-diphosphate. 2-C-Methyl-D-erythritol 2,4-cyclodiphosphate + 2 Reduced ferredoxin <=> 1-Hydroxy-2-methyl-2-butenyl 4-diphosphate + H2O + 2 Oxidized ferredoxin (R08689, EC 1.17.7.1). Catalysed by (E)-4-hydroxy-3-methylbut-2-enyl-diphosphate synthase: BBJ41_02935. Alternatively: 1-Hydroxy-2-methyl-2-butenyl 4-diphosphate + H2O + Oxidized flavodoxin <=> 2-C-Methyl-D-erythritol 2,4-cyclodiphosphate + Reduced flavodoxin (R10859, EC 1.17.7.3). Catalysed by (E)-4-hydroxy-3-methylbut-2-enyl-diphosphate synthase: BBJ41_02935.
Step 7: 1-Hydroxy-2-methyl-2-butenyl 4-diphosphate <=> Isopentenyl diphosphate. 1-Hydroxy-2-methyl-2-butenyl 4-diphosphate + 2 Reduced ferredoxin + 2 H+ <=> Isopentenyl diphosphate + 2 Oxidized ferredoxin + H2O (R05884, EC 1.17.7.4). Catalysed by 4-hydroxy-3-methylbut-2-en-1-yl diphosphate reductase: BBJ41_16305, BBJ41_27535.
Step 8: Isopentenyl diphosphate <=> Dimethylallyl diphosphate. Reaction R01123. No gene is listed for this step.

## Reaction sequence 16
Step 1: L-Aspartate <=> 4-Phospho-L-aspartate. Reaction R00480 (BBJ41_01525), as in step 1 of reaction sequence 9.
Step 2: 4-Phospho-L-aspartate <=> L-Aspartate 4-semialdehyde. Reaction R02291 (BBJ41_18225), as in step 2 of reaction sequence 9.

This pathway is Biosynthesis of secondary metabolites - Burkholderia stabilis.
KEGG pathway bstl01110
Class: Pathway map
